P2_G7 (Mvgnu/glyclact): penicillin breakdown
Organism: an organism or community that the file does not name
3 reactions and 5 genes.
The model file names no subsystems; reactions are grouped by the subsystem or pathway that their identifiers have in BiGG, VMH, KEGG or MetaCyc, so a group may be only a fragment of its pathway.

1. 6 aminopenicillanic acid transport via outer membrane porin (6APAt1)
   6 Aminopenicillanic acid [extracellular space] <=> 6 Aminopenicillanic acid [periplasm]
   Genes: DPBBEEMP_00111 or DPBBEEMP_00768 or DPBBEEMP_00873 or DPBBEEMP_04235

2. Penicillin Amidase (PENAM), EC 3.5.1.11
   H2O + Penicillin G C16H18N2O4S <=> 6 Aminopenicillanic acid + Phenylacetic acid  (periplasm)
   Genes: DPBBEEMP_01674

3. Penicillin transport via outer membrane porin (PENGt1)
   Penicillin G C16H18N2O4S [extracellular space] <=> Penicillin G C16H18N2O4S [periplasm]
   Genes: DPBBEEMP_00111 or DPBBEEMP_00768 or DPBBEEMP_00873 or DPBBEEMP_04235